One subsystem of bin27.mdl (vicru93/Community-scale-metabolic-modelling-in-AD), a genome-scale metabolic model of an organism or community that the file does not name: 5 reactions and 4 genes.
The model file names no subsystems; reactions are grouped by the subsystem or pathway that their identifiers have in BiGG, VMH, KEGG or MetaCyc, so a group may be only a fragment of its pathway.

- D-fructose-1-phosphate <-> Glycerone-phosphate + D-Glyceraldehyde in the cytosol. D-Fructose 1-phosphate D-glyceraldehyde-3-phosphate-lyase (EC 4.1.2.13), encoded by bin27.fa_assembly.RAST.CDS.1505 and bin27.fa_assembly.RAST.CDS.1505_mRNA.
- L-Fucose <-> L-Fuculose in the cytosol. L-fucose aldose-ketose-isomerase (EC 5.3.1.25, 5.3.1.3), encoded by bin27.fa_assembly.RAST.CDS.258.
- L-Rhamnose <-> L-Rhamnulose in the cytosol. L-Rhamnose ketol-isomerase (EC 5.3.1.14), encoded by bin27.fa_assembly.RAST.CDS.924.
- beta-L-Rhamnose <-> L-Rhamnulose in the cytosol. L-Rhamnose ketol-isomerase (EC 5.3.1.14), encoded by bin27.fa_assembly.RAST.CDS.924.
- alpha-L-Rhamnose <-> L-Rhamnulose in the cytosol. L-Rhamnose ketol-isomerase (EC 5.3.1.14), encoded by bin27.fa_assembly.RAST.CDS.924.

Genes: bin27.fa_assembly.RAST.CDS.1505, bin27.fa_assembly.RAST.CDS.1505_mRNA, bin27.fa_assembly.RAST.CDS.258, bin27.fa_assembly.RAST.CDS.924

Subsystem: Fructose and mannose metabolism